Path2Models BMID000000142049: Propanoate metabolism
Organism: Streptococcus equi subsp. zooepidemicus (strain MGCS10565)
6 reactions and 11 genes.
The model assigns no subsystems; reactions are grouped by the KEGG pathway of their KEGG reaction, so a group may be only a fragment of its pathway. Arrows are two-way because the pipeline did not curate directions.

1. Acetyl-CoA:carbon-dioxide ligase (ADP-forming) (MNXR358_i), EC 6.4.1.2
   H(+) + malonyl-CoA(5-) + ADP + phosphate <-> acetyl-CoA(4-) + ATP + bicarbonate  (intracellular)
   Genes: Sez_0412 or Sez_0416 or Sez_0417
   KEGG R00742

2. Acetyl-CoA:acetyl-CoA C-acetyltransferase (MNXR341_i), EC 2.3.1.16, 2.3.1.9
   CoA + acetoacetyl-CoA(4-) <-> 2 acetyl-CoA(4-)  (intracellular)
   Genes: Sez_1399 or Sez_1437
   KEGG R00238

3. Acetoacetyl-CoA:acetate CoA-transferase (MNXR340_i), EC 2.8.3.8
   acetoacetate + acetyl-CoA(4-) <-> acetoacetyl-CoA(4-) + acetate  (intracellular)
   Genes: Sez_1435 or Sez_1436
   KEGG R01359

4. propanoyl-CoA:formate C-propanoyltransferase (MNXR3938_i), EC 2.3.1.54
   formate + propionyl-CoA(4-) <-> CoA + 2-oxobutanoate  (intracellular)
   Genes: Sez_0326 or Sez_1808
   KEGG R06987

5. 2-Hydroxybutyrate:NAD+ oxidoreductase (MNXR96_i), EC 1.1.1.27
   H(+) + NADH(2-) + 2-oxobutanoate <-> 2-hydroxybutyrate + NAD(+)  (intracellular)
   Genes: Sez_1022
   KEGG R01000

6. ATP:propanoate phosphotransferase (MNXR4375_i), EC 2.7.2.1, 2.7.2.15
   ATP + propionate <-> propanoyl phosphate + ADP  (intracellular)
   Genes: Sez_0124
   KEGG R01353

Genes: Sez_1399, Sez_1437, Sez_0412, Sez_0416, Sez_0417, Sez_0326, Sez_1808, Sez_0124, Sez_1435, Sez_1436, Sez_1022